Nitrogen metabolism in Clostridiales bacterium 41 21 two genomes (metagenomic species pangenome msp_0835)
Subsystem of Gut microbiome atlas model msp_0835, a genome-scale metabolic model of Clostridiales bacterium 41 21 two genomes (metagenomic species pangenome msp_0835). It holds 4 reactions.
The model file names no subsystems; reactions are grouped by the subsystem or pathway that their identifiers have in BiGG, VMH, KEGG or MetaCyc, so a group may be only a fragment of its pathway.

- NADH + 2 H+ + Hydroxylamine -> H2O + NAD + NH3 in the cytosol. Ammonia:(acceptor) oxidoreductase (EC 1.7.1.10, 1.7.99.1), no gene assigned.
- ADP + Carbamoylphosphate -> ATP + H+ + Carbamate in the cytosol. ATP:carbamate phosphotransferase (EC 2.7.2.2), no gene assigned.
- H2O + 3 NAD + NH4OH -> 3 NADH + 3 H+ + Nitrite in the cytosol. ammonium-hydroxide:NADP+ oxidoreductase (EC 1.7.1.4), no gene assigned.
- O2 + FMNH2 + Ethylnitronate -> H2O + FMN + Acetaldehyde + Nitrite in the cytosol. ethylnitronate:oxygen 2-oxidoreductase (nitrite-forming) (EC 1.13.12.16), no gene assigned.